One subsystem of Path2Models BMID000000140397, a genome-scale metabolic model of Edwardsiella tarda (strain EIB202): 28 reactions and 17 genes.
The model assigns no subsystems; reactions are grouped by the KEGG pathway of their KEGG reaction, so a group may be only a fragment of its pathway. Arrows are two-way because the pipeline did not curate directions.

reaction | equation | compartment | EC | gene rule | PMID
R07764 | H2O + (2E)-Octadecenoyl-[acp] <-> 3-Hydroxyoctadecanoyl-[acp] | intracellular | 4.2.1.134 | ETAE_0748 | -
R07763 | H(+) + 3-Oxostearoyl-[acp] + NADPH <-> 3-Hydroxyoctadecanoyl-[acp] + NADP(+) | intracellular | 1.1.1.100 | ETAE_0824 or ETAE_2099 or ETAE_2407 | -
(3R)-3-Hydroxypalmitoyl-[acyl-carrier-protein]:NADP+ oxidoreductase | H(+) + 3-oxopalmitoyl-[acyl-carrier protein] + NADPH <-> (3R)-3-Hydroxypalmitoyl-[acyl-carrier protein] + NADP(+) | intracellular | 1.1.1.100, 2.3.1.85, 2.3.1.86 | ETAE_0824 or ETAE_2099 or ETAE_2407 | -
(3R)-3-Hydroxypalmitoyl-[acyl-carrier-protein] hydro-lyase | H2O + trans-Hexadec-2-enoyl-[acp] <-> (3R)-3-Hydroxypalmitoyl-[acyl-carrier protein] | intracellular | 2.3.1.85, 2.3.1.86, 4.2.1.59, 4.2.1.61 | ETAE_0748 or ETAE_1264 | -
(3R)-3-Hydroxytetradecanoyl-[acyl-carrier-protein]:NADP+ oxidoreductase | H(+) + 3-Oxotetradecanoyl-[acp] + NADPH <-> (3R)-3-Hydroxytetradecanoyl-[acyl-carrier protein] + NADP(+) | intracellular | 1.1.1.100, 2.3.1.85, 2.3.1.86 | ETAE_0824 or ETAE_2099 or ETAE_2407 | -
(3R)-3-Hydroxypalmitoyl-[acyl-carrier-protein] hydro-lyase | H2O + trans-Tetradec-2-enoyl-[acp] <-> (3R)-3-Hydroxytetradecanoyl-[acyl-carrier protein] | intracellular | 2.3.1.85, 2.3.1.86, 4.2.1.59, 4.2.1.61 | ETAE_0748 or ETAE_1264 | -
(3R)-3-Hydroxydodecanoyl-[acyl-carrier-protein]:NADP+ oxidoreductase | H(+) + 3-Oxododecanoyl-[acp] + NADPH <-> (R)-3-Hydroxydodecanoyl-[acp] + NADP(+) | intracellular | 1.1.1.100, 2.3.1.85, 2.3.1.86 | ETAE_0824 or ETAE_2099 or ETAE_2407 | -
(3R)-3-Hydroxybutanoyl-[acyl-carrier-protein] hydro-lyase | H2O + trans-Dodec-2-enoyl-[acp] <-> (R)-3-Hydroxydodecanoyl-[acp] | intracellular | 2.3.1.85, 2.3.1.86, 4.2.1.58, 4.2.1.59, 4.2.1.60, 4.2.1.61 | ETAE_0748 or ETAE_1264 | -
(3R)-3-Hydroxydecanoyl-[acyl-carrier-protein]:NADP+ oxidoreductase | H(+) + 3-Oxodecanoyl-[acp] + NADPH <-> (3R)-3-Hydroxydecanoyl-[acyl-carrier protein] + NADP(+) | intracellular | 1.1.1.100, 2.3.1.85, 2.3.1.86 | ETAE_0824 or ETAE_2099 or ETAE_2407 | -
(3R)-3-Hydroxybutanoyl-[acyl-carrier-protein] hydro-lyase | H2O + trans-Dec-2-enoyl-[acp] <-> (3R)-3-Hydroxydecanoyl-[acyl-carrier protein] | intracellular | 2.3.1.85, 2.3.1.86, 4.2.1.58, 4.2.1.59, 4.2.1.60, 4.2.1.61 | ETAE_0748 or ETAE_1264 | -
(3R)-3-Hydroxyoctanoyl-[acyl-carrier-protein]:NADP+ oxidoreductase | H(+) + 3-Oxooctanoyl-[acp] + NADPH <-> (3R)-3-Hydroxyoctanoyl-[acyl-carrier protein] + NADP(+) | intracellular | 1.1.1.100, 2.3.1.85, 2.3.1.86 | ETAE_0824 or ETAE_2099 or ETAE_2407 | -
(3R)-3-Hydroxybutanoyl-[acyl-carrier-protein] hydro-lyase | H2O + trans-Oct-2-enoyl-[acp] <-> (3R)-3-Hydroxyoctanoyl-[acyl-carrier protein] | intracellular | 2.3.1.85, 2.3.1.86, 4.2.1.58, 4.2.1.59, 4.2.1.61 | ETAE_0748 or ETAE_1264 | -
(3R)-3-Hydroxyhexanoyl-[acyl-carrier-protein]:NADP+ oxidoreductase | H(+) + 3-Oxohexanoyl-[acp] + NADPH <-> (R)-3-Hydroxyhexanoyl-[acp] + NADP(+) | intracellular | 1.1.1.100, 2.3.1.85, 2.3.1.86 | ETAE_0824 or ETAE_2099 or ETAE_2407 | -
(3R)-3-Hydroxybutanoyl-[acyl-carrier-protein] hydro-lyase | H2O + trans-Hex-2-enoyl-[acp] <-> (R)-3-Hydroxyhexanoyl-[acp] | intracellular | 2.3.1.85, 2.3.1.86, 4.2.1.58, 4.2.1.59 | ETAE_0748 or ETAE_1264 | -
(3R)-3-Hydroxybutanoyl-[acyl-carrier protein]:NADP+ oxidoreductase | H(+) + acetoacetyl-[acyl-carrier protein] + NADPH <-> NADP(+) + (3R)-3-Hydroxybutanoyl-[acyl-carrier protein] | intracellular | 1.1.1.100, 2.3.1.85, 2.3.1.86 | ETAE_0824 or ETAE_2099 or ETAE_2407 | -
(3R)-3-Hydroxybutanoyl-[acyl-carrier-protein] hydro-lyase | H2O + But-2-enoyl-[acyl-carrier protein] <-> (3R)-3-Hydroxybutanoyl-[acyl-carrier protein] | intracellular | 4.2.1.58, 4.2.1.59 | ETAE_0748 or ETAE_1264 | -
acetyl-CoA:[acyl-carrier-protein] S-acetyltransferase | CoA + acetyl-[acyl-carrier protein] <-> acetyl-CoA(4-) + holo-[acyl-carrier protein] | intracellular | 2.3.1.179, 2.3.1.180, 2.3.1.38, 2.3.1.41, 2.3.1.85, 2.3.1.86 | ETAE_2101 | -
R07762 | CO(2) + 3-Oxostearoyl-[acp] + holo-[acyl-carrier protein] <-> carboxyacetyl-[acyl-carrier protein] + palmitoyl-[acyl-carrier protein] | intracellular | 2.3.1.179, 2.3.1.199, 2.3.1.41 | ETAE_0823 or ETAE_2097 or ETAE_0826 or ETAE_2421 | -
Acyl-[acyl-carrier-protein]:malonyl-[acyl-carrier-protein] C-acyltransferase (decarboxylating) | acetyl-[acyl-carrier protein] + carboxyacetyl-[acyl-carrier protein] <-> acetoacetyl-[acyl-carrier protein] + CO(2) + holo-[acyl-carrier protein] | intracellular | 2.3.1.179, 2.3.1.180, 2.3.1.41, 2.3.1.85, 2.3.1.86 | ETAE_2101 or ETAE_0826 or ETAE_2421 or ETAE_0823 or ETAE_2097 | -
Tetradecanoyl-[acyl-carrier protein]:malonyl-[acyl-carrier-protein] C-acyltransferase (decarboxylating) | CO(2) + 3-oxopalmitoyl-[acyl-carrier protein] + holo-[acyl-carrier protein] <-> carboxyacetyl-[acyl-carrier protein] + myristoyl-[acyl-carrier protein] | intracellular | 2.3.1.179, 2.3.1.180, 2.3.1.41, 2.3.1.85, 2.3.1.86 | ETAE_0823 or ETAE_2097 or ETAE_0826 or ETAE_2421 | -
dodecanoyl-[acyl-carrier-protein]:malonyl-[acyl-carrier-protein] C-acyltransferase (decarboxylating) | CO(2) + 3-Oxotetradecanoyl-[acp] + holo-[acyl-carrier protein] <-> carboxyacetyl-[acyl-carrier protein] + a dodecanoyl-[acp] | intracellular | 2.3.1.179, 2.3.1.180, 2.3.1.41, 2.3.1.85, 2.3.1.86 | ETAE_0823 or ETAE_2097 or ETAE_0826 or ETAE_2421 | -
Decanoyl-[acyl-carrier protein]:malonyl-[acyl-carrier-protein] C-acyltransferase (decarboxylating) | CO(2) + 3-Oxododecanoyl-[acp] + holo-[acyl-carrier protein] <-> decanoyl-[acyl-carrier protein] + carboxyacetyl-[acyl-carrier protein] | intracellular | 2.3.1.179, 2.3.1.180, 2.3.1.41, 2.3.1.85, 2.3.1.86 | ETAE_0823 or ETAE_2097 or ETAE_0826 or ETAE_2421 | -
Octanoyl-[acyl-carrier protein]:malonyl-[acyl-carrier-protein] C-acyltransferase (decarboxylating) | CO(2) + 3-Oxodecanoyl-[acp] + holo-[acyl-carrier protein] <-> carboxyacetyl-[acyl-carrier protein] + octanoyl-[acyl-carrier protein] | intracellular | 2.3.1.179, 2.3.1.180, 2.3.1.41, 2.3.1.85, 2.3.1.86 | ETAE_0823 or ETAE_2097 or ETAE_0826 or ETAE_2421 | -
hexanoyl-[acyl-carrier protein]:malonyl-[acyl-carrier-protein] C-acyltransferase (decarboxylating) | CO(2) + 3-Oxooctanoyl-[acp] + holo-[acyl-carrier protein] <-> carboxyacetyl-[acyl-carrier protein] + Hexanoyl-[acp] | intracellular | 2.3.1.179, 2.3.1.180, 2.3.1.41, 2.3.1.85, 2.3.1.86 | ETAE_0823 or ETAE_2097 or ETAE_0826 or ETAE_2421 | -
butyryl-[acyl-carrier protein]:malonyl-[acyl-carrier-protein] C-acyltransferase (decarboxylating) | CO(2) + 3-Oxohexanoyl-[acp] + holo-[acyl-carrier protein] <-> carboxyacetyl-[acyl-carrier protein] + Butyryl-[acp] | intracellular | 2.3.1.179, 2.3.1.180, 2.3.1.41, 2.3.1.85, 2.3.1.86 | ETAE_0823 or ETAE_2097 or ETAE_0826 or ETAE_2421 | -
Malonyl-CoA:[acyl-carrier-protein] S-malonyltransferase | CoA + carboxyacetyl-[acyl-carrier protein] <-> malonyl-CoA(5-) + holo-[acyl-carrier protein] | intracellular | 2.3.1.0, 2.3.1.39, 2.3.1.85, 2.3.1.86 | ETAE_2100 | -
Acetyl-CoA:carbon-dioxide ligase (ADP-forming) | H(+) + malonyl-CoA(5-) + ADP + phosphate <-> acetyl-CoA(4-) + ATP + bicarbonate | intracellular | 6.4.1.2 | ETAE_0753 or ETAE_2413 or ETAE_3145 or ETAE_3146 | -
Palmitate:CoA ligase (AMP-forming) | diphosphate(3-) + AMP + palmitoyl-CoA <-> palmitate + CoA + ATP | intracellular | 6.2.1.12, 6.2.1.3 | ETAE_0624 or ETAE_1459 | -

Genes: ETAE_0748, ETAE_0823, ETAE_2097, ETAE_0826, ETAE_2421, ETAE_0824, ETAE_2099, ETAE_2407, ETAE_2101, ETAE_1264, ETAE_2100, ETAE_0624, ETAE_1459, ETAE_0753, ETAE_2413, ETAE_3145, ETAE_3146

Subsystem: Fatty acid biosynthesis